One subsystem of blankName (saracardoso/Metabolic_Models), a genome-scale metabolic model of Homo sapiens: 73 reactions and 75 genes.

- ADP + CTP ⇌ ATP + CDP in the mitochondria. MAR04030 (EC 2.7.4.6), encoded by NME1-NME2 or NME3 or NME4 or NME5 or NME7 or NME6 or NME1 or NME2. PMID 132087.
- ADP + dCTP → ATP + dCDP in the cytosol. MAR04670 (EC 2.7.4.6), encoded by NME1-NME2 or NME3 or NME4 or NME5 or NME7 or NME6 or NME1 or NME2. PMID 11768308, 2546816, 2832402. Closed in the default model.
- ADP + dCDP ⇌ ATP + dCMP in the cytosol. MAR04512 (EC 2.7.4.14), encoded by CMPK1. PMID 10462544, 11912132.
- dCMP + H2O → deoxycytidine + Pi in the cytosol. MAR04510 (EC 3.1.3.5), encoded by ACP3 or NT5C2 or NT5C1A or NT5C3A or NT5C or NT5E or NT5C3B or RBAK or NT5C1B or NT5M or NT5C1B-RDH14. PMID 11690631, 17405878, 6284244, 7999131. Closed in the default model.
- ATP + deoxycytidine → ADP + dCMP + H+ in the cytosol. MAR04513 (EC 2.7.1.74), encoded by DCK. PMID 12036920, 1657002, 213049, 8399394, 9342341, 9593124.
- deoxycytidine + H2O → deoxyuridine + NH3 in the cytosol. MAR04514 (EC 3.5.4.14), encoded by AICDA or CDA.
- deoxyuridine + dGTP → dGDP + dUMP + H+ in the cytosol. MAR06623 (EC 2.7.1.21), encoded by TK1. PMID 11812127.
- dUMP + H2O → deoxyuridine + Pi in the cytosol. MAR04642 (EC 3.1.3.-), encoded by NT5C or NT5M. Closed in the default model.
- 5,10-methylene-THF + dUMP ⇌ dihydrofolate + dTMP in the cytosol. MAR04644 (EC 2.1.1.45), encoded by TYMS. PMID 15375535, 15992031, 34155, 3567221, 8621617.
- dTMP + H2O → Pi + thymidine in the cytosol. MAR04056 (EC 3.1.3.5, 3.1.3.35), encoded by ACP3 or NT5C2 or NT5C1A or NT5C3A or NT5C or NT5E or NT5C3B or RBAK or NT5C1B or NT5M or NT5C1B-RDH14. PMID 14235544, 15262124, 15990964. Closed in the default model.
- 2-deoxy-D-ribose-1-phosphate + thymine ⇌ Pi + thymidine in the cytosol. MAR04485 (EC 2.4.2.1, 2.4.2.4), encoded by TYMP or PNP. PMID 15262124, 15990964.
- ADP + dTDP ⇌ ATP + dTMP in the cytosol. MAR04637 (EC 2.7.4.12, 2.7.4.9), encoded by DTYMK. PMID 8845311.
- ATP + dUDP → ADP + dUTP in the mitochondria. MAR04675 (EC 2.7.4.6), encoded by NME1-NME2 or NME3 or NME4 or NME5 or NME7 or NME6 or NME1 or NME2. PMID 132087. Closed in the default model.
- dUTP + H2O → dUMP + H+ + PPi in the mitochondria. MAR04643 (EC 3.6.1.23, 3.6.1.19), encoded by ITPA or DUT. PMID 8631816.
- dUTP + H2O + oxidized thioredoxin ⇌ thioredoxin + UTP in the mitochondria. MAR06621 (EC 1.17.4.1), encoded by (RRM2B and TXN2 and RRM1 and RRM2) or (RRM2B and TXN and RRM1 and RRM2). PMID 6997299, 8483833.
- thioredoxin + UTP → dUTP + H2O + oxidized thioredoxin in the mitochondria. Ribonucleoside-Diphosphate Reductase (EC 1.17.4.1), no gene assigned. PMID 6997299, 8483833. Closed in the default model.
- dADP + dTTP → dATP + dTDP in the mitochondria. MAR06615 (EC 2.7.4.6), encoded by NME1-NME2 or NME3 or NME4 or NME5 or NME7 or NME6 or NME1 or NME2. PMID 3026468. Closed in the default model.
- dADP + dTDP ⇌ dATP + dTMP in the mitochondria. MAR06612 (EC 2.7.4.9), encoded by DTYMK. PMID 8024690.
- dTMP + H2O → Pi + thymidine in the mitochondria. MAR04484 (EC 3.1.3.5, 3.1.3.35), encoded by ACP3 or NT5C2 or NT5C1A or NT5C3A or NT5C or NT5E or NT5C3B or RBAK or NT5C1B or NT5M or NT5C1B-RDH14. PMID 14235544, 15262124, 15990964. Closed in the default model.
- ATP + dTMP → ADP + dTDP in the mitochondria. DTMP Kinase in Mitochondria, encoded by DTYMK. PMID 17403938.
- dADP + dTTP ⇌ dATP + dTDP in the nucleus. MAR06616 (EC 2.7.4.6), encoded by NME1-NME2 or NME3 or NME4 or NME5 or NME7 or NME6 or NME1 or NME2. PMID 3026468.
- 2-methyl-3-oxopropanoate + alanine → D-3-amino-isobutanoate + pyruvate in the mitochondria. MAR03793 (EC 2.6.1.40), encoded by AGXT2. PMID 5773299. Closed in the default model.
- H+ + NADPH + oxidized thioredoxin → NADP+ + thioredoxin in the cytosol. MAR03931 (EC 1.8.1.9), encoded by TXNRD2 or TXNRD3 or TXNRD1. PMID 10462449, 11060283, 15110392.
- ADP + UDP ⇌ ATP + UMP in the cytosol. MAR04008 (EC 2.7.4.14, 2.7.4.4), encoded by CMPK1. PMID 10462544, 11912132, 132087, 7581800, 8867780.
- H2O + UMP → Pi + uridine in the cytosol. MAR03970 (EC 3.1.3.5), encoded by NT5C2 or NT5C1A or NT5C3A or NT5C or NT5E or NT5C3B or NT5C1B or NT5M or NT5C1B-RDH14.
- ITP + uridine → H+ + IDP + UMP in the cytosol. MAR03969 (EC 2.7.1.48), encoded by UCK1 or UCK2.
- Pi + uridine ⇌ ribose-1-phosphate + uracil in the cytosol. MAR04579 (EC 2.4.2.3), encoded by UPP2 or UPP1. PMID 8339277.
- PRPP + uracil → PPi + UMP in the cytosol. MAR04343 (EC 2.4.2.9), encoded by UPRT.
- 5,6-Dihydrouracil + NADP+ ⇌ H+ + NADPH + uracil in the cytosol. MAR04345 (EC 1.3.1.2), encoded by DPYD. PMID 15450176, 8429016.
- ATP + uridine → ADP + H+ + UMP in the cytosol. MAR05299 (EC 2.7.1.48), encoded by UCK1 or UCK2 or UCKL1. PMID 11306702, 9923963.
- dUTP + uridine → dUDP + H+ + UMP in the cytosol. MAR05352 (EC 2.7.1.48), encoded by UCK1 or UCK2 or UCKL1. PMID 11306702, 11494055, 64250, 9923963.
- 2 ATP + glutamine + H2O + HCO3- → 2 ADP + carbamoyl-phosphate + glutamate + 2 H+ + Pi in the cytosol. MAR04034 (EC 6.3.5.5), encoded by CAD. PMID 2472341, 29209, 8089153.
- H+ + orotidine-5-phosphate → CO2 + UMP in the cytosol. MAR04036 (EC 4.1.1.23), encoded by UMPS. PMID 856170, 8631878, 9042911.
- H2O + UDP → H+ + Pi + UMP in the endoplasmic reticulum. MAR04059 (EC 3.6.1.5, 3.6.1.6), encoded by ENTPD2 or ENTPD1 or ENTPD3 or CANT1 or ENTPD5 or ENTPD8 or ENTPD4 or ENTPD6. PMID 10858452.
- H2O + UDP → H+ + Pi + UMP in the extracellular. MAR04060 (EC 3.6.1.5, 3.6.1.6), encoded by ENTPD2 or ENTPD1 or ENTPD3 or CANT1 or ENTPD5 or ENTPD8 or ENTPD4 or ENTPD6. PMID 10858452. Closed in the default model.
- H2O + UDP-glucose → glucose-1-phosphate + 2 H+ + UMP in the cytosol. MAR04127 (EC 3.6.1.8, 3.6.1.9, 3.6.1.45), encoded by ENPP3 or NUDT14 or ENPP1. PMID 11579996, 11946484, 12429023, 12846830, 1315502, 2822037, 2848456, 3001038, 4403504, 7532398, 7860751, 8001561. Closed in the default model.
- CMP + H2O → cytidine + Pi in the cytosol. MAR04177 (EC 3.1.3.5), encoded by ACP3 or NT5C2 or NT5C1A or NT5C3A or NT5C or NT5E or NT5C3B or RBAK or NT5C1B or NT5M or NT5C1B-RDH14. PMID 7479738. Closed in the default model.
- cytidine + GTP → CMP + GDP + H+ in the cytosol. MAR04182 (EC 2.7.1.-), encoded by FAM20B or FN3KRP or NOL9 or FN3K or FGGY. Closed in the default model.
- cytidine + H2O → NH3 + uridine in the cytosol. MAR04580 (EC 3.5.4.5), encoded by AICDA or CDA or APOBEC4. PMID 17066440, 17560270, 17640070, 17672864, 18306229. Closed in the default model.
- cytidine + dUTP → CMP + dUDP + H+ in the cytosol. MAR04676 (EC 2.7.1.48), encoded by UCK1 or UCK2 or UCKL1. PMID 11306702, 9923963.
- CMP + H2O → cytidine + Pi in the extracellular. MAR04179 (EC 3.1.3.5), encoded by ACP3 or NT5C2 or NT5C1A or NT5C3A or NT5C or NT5E or NT5C3B or RBAK or NT5C1B or NT5M or NT5C1B-RDH14. PMID 7479738. Closed in the default model.
- CTP + H2O → CDP + H+ + Pi in the extracellular. MAR04192 (EC 3.6.1.5), encoded by ENTPD1 or ENTPD3 or ENTPD8. PMID 15652174, 16752921, 17095758.
- CDP + H2O → CMP + H+ + Pi in the extracellular. MAR04183 (EC 3.6.1.5), encoded by ENTPD1 or ENTPD3 or ENTPD8. PMID 15652174, 16752921, 17095758. Closed in the default model.
- H+ + PEP + UDP → pyruvate + UTP in the cytosol. MAR04210 (EC 2.7.1.40), encoded by PKM or PKLR. PMID 1009117, 7154942.
- dTDP + H+ + PEP ⇌ dTTP + pyruvate in the cytosol. MAR06627 (EC 2.7.1.40), encoded by PKM or PKLR. PMID 8967971, 10585400.
- dADP + dTTP → dATP + dTDP in the cytosol. MAR06614 (EC 2.7.4.6), encoded by NME1-NME2 or NME3 or NME4 or NME5 or NME7 or NME6 or NME1 or NME2. PMID 3026468. Closed in the default model.
- ADP + dTTP → ATP + dTDP in the cytosol. MAR04635 (EC 2.7.4.6), encoded by NME1-NME2 or NME3 or NME4 or NME5 or NME7 or NME6 or NME1 or NME2. PMID 132087. Closed in the default model.
- ADP + UTP → ATP + UDP in the cytosol. MAR04006 (EC 2.7.4.6), encoded by NME1-NME2 or NME3 or NME4 or NME5 or NME7 or NME6 or NME1 or NME2. PMID 132087. Closed in the default model.
- ATP + NH3 + UTP → ADP + CTP + H+ + Pi in the cytosol. MAR04032 (EC 6.3.4.2), encoded by CTPS2 or CTPS1. PMID 10064135, 7695960, 8365402, 932036.
- ADP + CTP → ATP + CDP in the cytosol. MAR04028 (EC 2.7.4.6), encoded by NME1-NME2 or NME3 or NME4 or NME5 or NME7 or NME6 or NME1 or NME2. PMID 132087. Closed in the default model.
- ATP + glutamine + H2O + UTP → ADP + CTP + glutamate + 2 H+ + Pi in the cytosol. MAR04194 (EC 6.3.4.2), encoded by CTPS2 or CTPS1. PMID 16820675, 932036.
- H2O + UTP → H+ + PPi + UMP in the extracellular. MAR04211 (EC 3.6.1.19), encoded by ITPA. PMID 15652174, 16752921, 17095758.
- 5,6-Dihydrouracil + H2O → 3-ureidopropionate + H+ in the cytosol. MAR04346 (EC 3.5.2.2), encoded by DPYSL2 or DPYSL3 or DPYS. PMID 2827580. Closed in the default model.
- H+ + NADH + thymine → dihydrothymine + NAD+ in the cytosol. MAR04470 (EC 1.3.1.2), encoded by DPYD. PMID 1260500, 8615641.
- dihydrothymine + H2O → 3-ureidoisobutyrate + H+ in the cytosol. MAR04736 (EC 3.5.2.2), encoded by DPYS. PMID 17065093. Closed in the default model.
- 3-ureidoisobutyrate + H+ + H2O → CO2 + D-3-amino-isobutanoate + NH3 in the cytosol. MAR04819 (EC 3.5.1.6), encoded by UPB1. PMID 10542323, 3678231. Closed in the default model.
- 3-ureidoisobutyrate + 2 H+ + H2O → CO2 + D-3-amino-isobutanoate + NH4+ in the cytosol. Beta-Ureidopropionase (D-3-Amino-Isobutanoate Forming) (EC 3.5.1.6), encoded by UPB1. PMID 11508704, 5773299. Closed in the default model.
- H+ + NADH + thymine → dihydrothymine + NAD+ in the mitochondria. MAR04471 (EC 1.3.1.2), encoded by DPYD. PMID 1260500, 8615641.
- H+ + NADPH + thymine → dihydrothymine + NADP+ in the cytosol. MAR04472 (EC 1.3.1.2), encoded by DPYD. PMID 15450176.
- orotidine-5-phosphate + PPi ⇌ orotate + PRPP in the cytosol. MAR04577 (EC 2.4.2.10), encoded by UMPS. PMID 6338005.
- (S)-dihydroorotate [cytosol] + ubiquinone [mitochondria] ⇌ orotate [cytosol] + ubiquinol [mitochondria]. MAR04575 (EC 1.3.5.2, 1.3.1.14), encoded by DHODH. PMID 184741, 199900, 216313, 2540819, 3733756, 6186531, 7196415, 8925840, 9179295.
- (S)-dihydroorotate + H2O → H+ + N-carbamoyl-L-aspartate in the cytosol. MAR04608 (EC 3.5.2.3), encoded by CAD. PMID 2903106, 4831620. Closed in the default model.
- H+ + N-carbamoyl-L-aspartate + Pi → aspartate + carbamoyl-phosphate in the cytosol. MAR04050 (EC 2.1.3.2), encoded by CAD. PMID 13319326, 29209. Closed in the default model.
- dCTP + H2O → dUTP + NH3 in the cytosol. MAR04672 (EC 3.5.4.13), no gene assigned. Closed in the default model.
- ADP + dUTP → ATP + dUDP in the cytosol. MAR04673 (EC 2.7.4.6), encoded by NME1-NME2 or NME3 or NME4 or NME5 or NME7 or NME6 or NME1 or NME2. PMID 132087. Closed in the default model.
- dUTP + H2O → dUMP + H+ + PPi in the cytosol. DUTP Diphosphatase, no gene assigned. Closed in the default model.
- thioredoxin + UTP → dUTP + H2O + oxidized thioredoxin in the nucleus. MAR06622 (EC 1.17.4.1), encoded by (RRM2B and TXN2 and RRM1 and RRM2) or (RRM2B and TXN and RRM1 and RRM2). PMID 6997299, 8483833.
- deoxyuridine + dGTP → dGDP + dUMP + H+ in the mitochondria. MAR06624 (EC 2.7.1.21), encoded by TK2. PMID 11812127.
- 2-deoxy-D-ribose-1-phosphate + H2O → deoxyribose + Pi in the cytosol. MAR08072, no gene assigned.
- cytosine + H2O → NH3 + uracil in the cytosol. MAR08637, no gene assigned.
- H2O + dGTP ⇌ H+ + PPi + dGMP in the extracellular. 2-Deoxyguanosine 5-Triphosphate Pyrophosphohydrolase (EC 3.6.1.19), encoded by ITPA. PMID 15652174, 16752921, 17095758.
- H2O + dTTP → H+ + Pi + dTDP in the extracellular. DTTP Nucleotidohydrolase (EC 3.6.1.39), encoded by ENTPD1 or ENTPD3 or ENTPD8. PMID 1320895, 6097526, 6297538. Closed in the default model.
- H2O + dTDP → H+ + Pi + dTMP in the extracellular. DTDP Diphosphohydrolase (EC 3.6.1.5), encoded by ENTPD1 or ENTPD3 or ENTPD8. PMID 15652174, 16752921, 17095758. Closed in the default model.

Subsystem: Pyrimidine metabolism